Skeletal Muscle ['T3(81360)'] (ACabbia/tissueModels-distance): Sphingolipid metabolism
Organism: an organism or community that the file does not name
33 reactions and 35 genes.
The model file names no subsystems; reactions are grouped by the subsystem or pathway that their identifiers have in BiGG, VMH, KEGG or MetaCyc, so a group may be only a fragment of its pathway.

- beta-D-galactosyl-(1->4)-beta-D-glucosyl-(1<->1)-N-acylsphingosine + UDP-D-galactose(2-) -> H+ + trihexosyl ceramide + UDP(3-) in the Golgi apparatus. Lactosylceramide 4-alpha-galactosyltransferase, encoded by HGNC:18149.
- trihexosyl ceramide + UDP-N-acetyl-D-galactosamine(2-) -> N-acetyl-beta-D-galactosaminyl-(1->3)-alpha-D-galactosyl-(1->4)-beta-D-galactosyl-(1->4)-beta-D-glucosylceramide + H+ + UDP(3-) in the Golgi apparatus. Beta-1,3-galactosyltransferase 3, encoded by HGNC:918.
- N-acetyl-beta-D-galactosaminyl-(1->3)-alpha-D-galactosyl-(1->4)-beta-D-galactosyl-(1->4)-beta-D-glucosylceramide + UDP-D-galactose(2-) -> beta-D-Galp-(1->3)-beta-D-GalpNAc-(1->3)-alpha-D-Galp-(1->4)-beta-D-Galp-(1->4)-beta-D-Glcp-(1<->1')-Cer + H+ + UDP(3-) in the Golgi apparatus. Beta-1,3-galactosyltransferase 5, encoded by HGNC:920.
- beta-D-Galp-(1->3)-beta-D-GalpNAc-(1->3)-alpha-D-Galp-(1->4)-beta-D-Galp-(1->4)-beta-D-Glcp-(1<->1')-Cer + GDP-L-fucose(2-) -> fucosyl galactosylgloboside + GDP(3-) + H+ in the Golgi apparatus. Galactoside 2-alpha-L-fucosyltransferase 1, encoded by HGNC:4012.
- N-acyl-beta-D-galactosylsphingosine + H2O -> N-acylsphingosine + D-galactose in the lysosome. Galactocerebrosidase, encoded by HGNC:4115.
- N-acylsphingosine + H2O -> fatty acid anion + sphingosine(1+) in the lysosome. N-acylsphingosine amidohydrolase, encoded by HGNC:735.
- beta-D-galactosyl-(1->4)-beta-D-glucosyl-(1<->1)-N-acylsphingosine + UDP-N-acetyl-D-galactosamine(2-) -> GA2 + H+ + UDP(3-) in the Golgi apparatus. Beta-1,4 N-acetylgalactosaminyltransferase, encoded by HGNC:4117.
- GA2 + UDP-D-galactose(2-) -> gibberellin A1(1-) + H+ + UDP(3-) in the Golgi apparatus. Beta-1,3-galactosyltransferase 4, encoded by HGNC:919.
- CMP-N-acetyl-beta-neuraminate(2-) + gibberellin A1(1-) -> CMP(2-) + alpha-Neu5Ac-(2->3)-beta-D-Gal-(1->3)-beta-D-GalNAc-(1->4)-beta-D-Gal-(1->4)-beta-D-Glc-(1<->1')-Cer in the Golgi apparatus. CMP-N-acetylneuraminate-beta-galactosamide-alpha-2,3-sialyltransferase, Golgi apparatus, encoded by HGNC:10863.
- CMP-N-acetyl-beta-neuraminate(2-) + alpha-Neu5Ac-(2->3)-beta-D-Gal-(1->3)-beta-D-GalNAc-(1->4)-beta-D-Gal-(1->4)-beta-D-Glc-(1<->1')-Cer -> CMP(2-) + alpha-N-acetylneuraminosyl-(2->3)-beta-D-galactosyl-(1->3)-N-acetyl-beta-D-galactosaminyl-(1->4)-[alpha-N-acetylneuraminosyl-(2->3)]-beta-D-galactosyl-(1->4)-beta-D-glucosyl-(1<->1')-N-acylsphingosine in the Golgi apparatus. Alpha-N-acetylgalactosaminide alpha-2,6-sialyltransferase 3, encoded by HGNC:19342 or HGNC:19343 or HGNC:23364.
- CMP-N-acetyl-beta-neuraminate(2-) + alpha-N-acetylneuraminosyl-(2->3)-beta-D-galactosyl-(1->3)-N-acetyl-beta-D-galactosaminyl-(1->4)-[alpha-N-acetylneuraminosyl-(2->3)]-beta-D-galactosyl-(1->4)-beta-D-glucosyl-(1<->1')-N-acylsphingosine -> CMP(2-) + alpha-Neu5Ac-(2->8)-alpha-Neu5Ac-(2->3)-beta-Gal-(1->3)-beta-GalNAc-(1->4)-[alpha-Neu5Ac-(2->3)]-beta-Gal-(1->4)-beta-Glc-(1<->1')-Cer in the Golgi apparatus. Beta-galactoside alpha-2,3-sialyltransferase, encoded by HGNC:17827.
- D-glucosyl-N-acylsphingosine + H2O -> N-acylsphingosine + D-glucopyranose in the cytoplasm. Glucosylceramidase, encoded by HGNC:4177.
- ATP(4-) + N-acylsphingosine -> ADP(3-) + N-acylsphingosine 1-phosphate(2-) + H+ in the cytoplasm. Ceramide kinase, encoded by HGNC:19256.
- beta-D-galactosyl-(1->4)-beta-D-glucosyl-(1<->1)-N-acylsphingosine + H2O -> D-galactose + D-glucosyl-N-acylsphingosine in the lysosome. Beta-galactosidase, encoded by (HGNC:4122 and HGNC:4298 and HGNC:7758 and HGNC:9251) or (HGNC:4298 and HGNC:9251).
- D-glucosyl-N-acylsphingosine + H2O -> N-acylsphingosine + D-glucopyranose in the lysosome. Glucosylceramidase, encoded by HGNC:4177.
- H+ + palmitoyl-CoA(4-) + L-serine -> 3-dehydrosphinganinium(1+) + CO2 + coenzyme A(4-) in the cytoplasm. serine C-palmitoyltransferase (EC 2.3.1.50), encoded by HGNC:11277 and HGNC:11278 and HGNC:16253.
- 3-dehydrosphinganinium(1+) + H+ + NADPH(4-) -> NADP(3-) + sphinganine(1+) in the cytoplasm. 3-Dehydrosphinganine reductase (EC 1.1.1.102), encoded by HGNC:4021.
- dihydroceramide + NADP(3-) -> N-acylsphingosine + H+ + NADPH(4-) in the cytoplasm. dihydroceramide desaturase, encoded by HGNC:13709 or HGNC:13709 or HGNC:20113.
- Hexadecenal + H+ + NADPH(4-) -> hexadecanal + NADP(3-) in the cytoplasm. hexadecanal:NADP+ delta2-oxidoreductase EC:1.3.1.27, no gene assigned.
- fatty acyl-CoA + sphinganine(1+) -> coenzyme A(4-) + dihydroceramide + 5 H+ in the cytoplasm. dihydrosphingosine N-acyltransferase, no gene assigned.
- dihydroceramide + FAD -> N-acylsphingosine + FADH2(2-) in the cytoplasm. dihydroceramide desaturase, encoded by HGNC:13709 or HGNC:13709 or HGNC:20113.
- ATP(4-) + sphinganine(1+) -> ADP(3-) + H+ + sphinganine 1-phosphate(1-) in the cytoplasm. sphingolipid long chain base kinase (sphinganine) (EC 2.7.1.91), encoded by HGNC:11240 or HGNC:18859.
- H2O + sphinganine 1-phosphate(1-) -> phosphate + sphinganine(1+) in the cytoplasm. 3-sn-phosphatidate phosphohydrolase Sphingolipid metabolism EC:3.1.3.4, encoded by HGNC:17720 or HGNC:19953 or HGNC:9228 or HGNC:9229 or HGNC:9230.
- H2O + sphingosine 1-phosphate(1-) -> O-phosphonatoethanaminium(1-) + H+ + palmitate in the endoplasmic reticulum. Sphingosine-1-phosphate lyase, encoded by HGNC:10817.
- CMP-N-acetyl-beta-neuraminate(2-) + beta-D-galactosyl-(1->4)-beta-D-glucosyl-(1<->1)-N-acylsphingosine -> CMP(2-) + alpha-N-acetylneuraminosyl-(2->3)-beta-D-galactosyl-(1->4)-beta-D-glucosyl-(1<->1')-N-acylsphingosine(1-) + H+ in the Golgi apparatus. Lactosylceramide alpha-2,3-sialyltransferase, Golgi apparatus, encoded by HGNC:10872.
- alpha-N-acetylneuraminosyl-(2->3)-beta-D-galactosyl-(1->4)-beta-D-glucosyl-(1<->1')-N-acylsphingosine(1-) + UDP-N-acetyl-D-galactosamine(2-) -> beta-D-GalNAc-(1->4)-[alpha-Neu5Ac-(2->3)]-beta-D-Gal-(1->4)-beta-D-Glc-(1<->1')-Cer(1-) + H+ + UDP(3-) in the Golgi apparatus. Beta-1,4 N-acetylgalactosaminyltransferase, encoded by HGNC:4117.
- beta-D-GalNAc-(1->4)-[alpha-Neu5Ac-(2->3)]-beta-D-Gal-(1->4)-beta-D-Glc-(1<->1')-Cer(1-) + UDP-D-galactose(2-) -> alpha-N-acetylneuraminosyl-(2->3)-[beta-D-galactosyl-(1->3)-N-acetyl-beta-D-galactosaminyl-(1->4)]-beta-D-galactosyl-(1->4)-beta-D-glucosyl-(1<->1')--N-acylsphingosine + UDP(3-) in the Golgi apparatus. Beta-1,3-galactosyltransferase 4, encoded by HGNC:919.
- CMP-N-acetyl-beta-neuraminate(2-) + alpha-N-acetylneuraminosyl-(2->3)-[beta-D-galactosyl-(1->3)-N-acetyl-beta-D-galactosaminyl-(1->4)]-beta-D-galactosyl-(1->4)-beta-D-glucosyl-(1<->1')--N-acylsphingosine -> CMP(2-) + alpha-N-acetylneuraminosyl-(2->3)-beta-D-galactosyl-(1->3)-N-acetyl-beta-D-galactosaminyl-(1->4)-[alpha-N-acetylneuraminosyl-(2->3)]-beta-D-galactosyl-(1->4)-beta-D-glucosyl-(1<->1')-N-acylsphingosine in the Golgi apparatus. CMP-N-acetylneuraminate-beta-galactosamide-alpha-2,3-sialyltransferase, Golgi apparatus, encoded by HGNC:10863.
- ATP(4-) + sphingosine(1+) -> ADP(3-) + H+ + sphingosine 1-phosphate(1-) in the cytoplasm. sphingosine kinase 2 (EC 2.7.1.91), encoded by HGNC:11240 or HGNC:18859.
- sphingosine 1-phosphate(1-) -> Hexadecenal + O-phosphonatoethanaminium(1-) in the cytoplasm. sphinganine-1-phosphate palmitaldehyde-lyase Sphingolipid metabolism EC:4.1.2.27, encoded by HGNC:10817.
- N-acylsphingosine + UDP-D-glucose(2-) -> D-glucosyl-N-acylsphingosine + H+ + UDP(3-) in the endoplasmic reticulum. Ceramide glucosyltransferase, encoded by HGNC:12524.
- N-methylethanolaminium phosphate(1-) + S-adenosyl-L-methionine <-> N,N-dimethylethanolamine phosphate + S-adenosyl-L-homocysteine + 2 H+ in the cytoplasm. S-Adenosyl-L-methionine:methylethanolamine phosphate N-methyltransferase Glycerophospholipid metabolism EC:2.1.1.103, no gene assigned.
- N,N-dimethylethanolamine phosphate + S-adenosyl-L-methionine <-> S-adenosyl-L-homocysteine + choline phosphate(1-) in the cytoplasm. S-Adenosyl-L-methionine:phosphodimethylethanolamine N-methyltransferase Glycerophospholipid metabolism EC:2.1.1.103, no gene assigned.